Chloroalkane and chloroalkene degradation in Enterococcus faecium Aus0085
Subsystem of 1305849.3 (emmamglass/PATHGENN), a genome-scale metabolic model of Enterococcus faecium Aus0085. It holds 8 reactions and 9 genes.
The model file names no subsystems; reactions are grouped by the subsystem or pathway that their identifiers have in BiGG, VMH, KEGG or MetaCyc, so a group may be only a fragment of its pathway.
Identifiers like dia:Dtpsy_1592 are KEGG genes, often of other species, which seem to stand in for this genome's matching genes.

1. cis-1,3-Dichloropropene chlorohydrolase, EC 3.8.1.5
   cis-1,3-Dichloropropene + H2O ⇌ cis-3-Chloro-2-propene-1-ol + H+ + Cl-  (cytosol)
   Genes: dia:Dtpsy_1592

2. 1,2-Dichloroethane halidohydrolase, EC 3.8.1.5
   Dutch liquid + H2O ⇌ 2-Chloroethanol + H+ + Cl-  (cytosol)
   Genes: dia:Dtpsy_1592

3. trans-1,3-Dichloropropene chlorohydrolase, EC 3.8.1.5
   trans-1,3-Dichloropropene + H2O ⇌ trans-3-Chloro-2-propene-1-ol + H+ + Cl-  (cytosol)
   Genes: dia:Dtpsy_1592

4. rxn03792, EC 1.97.1.8
   H+ + TCE ⇌ cis-1,2-Dichloroethene + Cl-  (cytosol)
   Genes: sult:FA592_00015

5. rxn03791, EC 1.97.1.8
   H+ + TCE ⇌ trans-1,2-Dichloroethene + Cl-  (cytosol)
   Genes: sult:FA592_00015

6. rxn03790, EC 1.97.1.8
   PCE + H+ ⇌ TCE + Cl-  (cytosol)
   Genes: sult:FA592_00015

7. cis-3-Chloro-2-propene-1-ol:NAD+ oxidoreductase, EC 1.1.1.1
   NAD + cis-3-Chloro-2-propene-1-ol ⇌ cis-3-Chloroallyl aldehyde + NADH + H+  (cytosol)
   Genes: efc:EFAU004_00239 or reh:H16_B1699 or bal:BACI_c34570 or lros:LROSL1_0248 or efc:EFAU004_00331

8. Reduced Ferredoxin:Acetylene Oxidoreductase (Atp-Hydrolysing), EC 1.18.6.1
   Ethyne + H2O + ATP + H+ + Reducedferredoxin ⇌ Ethylene + ADP + Phosphate + Oxidizedferredoxin  (cytosol)
   Genes: tid:Thein_1049 or pdu:PDUR_13315